One subsystem of 1196186.3 (emmamglass/PATHGENN), a genome-scale metabolic model of Listeria monocytogenes serotype 1/2a str. 08-7669: 3 reactions and 3 genes.
The model file names no subsystems; reactions are grouped by the subsystem or pathway that their identifiers have in BiGG, VMH, KEGG or MetaCyc, so a group may be only a fragment of its pathway.
Identifiers like lmo:lmo1904 are KEGG genes, often of other species, which seem to stand in for this genome's matching genes.

1. Biotin:CoA ligase (AMP-forming), EC 6.2.1.11, 6.3.4.10, 6.3.4.11
   BIOT + ATP → Biotinyl-5-AMP + PPi  (cytosol)
   Genes: lmo:lmo1904 or wci:WS105_0555

2. Biotinyl-5'-AMP:apo-[carboxylase] ligase (AMP-forming), EC 6.3.4.10, 6.3.4.11, 6.3.4.15
   Apo-[carboxylase] + Biotinyl-5-AMP ⇌ AMP + 2 H+ + Holo-[carboxylase]  (cytosol)
   Genes: lmo:lmo1904 or wci:WS105_0555

3. 7,8-Diaminononanoate:carbon-dioxide cyclo-ligase, EC 6.3.3.3
   7-8-Diaminononanoate + ATP + CO2 → Dethiobiotin + ADP + Phosphate + 3 H+  (cytosol)
   Genes: sgl:SG1466

Genes: lmo:lmo1904, wci:WS105_0555, sgl:SG1466

Subsystem: Biotin metabolism